One subsystem of filtered-Reactions.tbl (DriesClose/Validation-PaRMMoSaHN), a genome-scale metabolic model of an organism or community that the file does not name: 4 reactions and 2 genes.

1. Nicotinate-nucleotide:dimethylbenzimidazole phospho-D-ribosyltransferase, EC 2.4.2.21
   Nicotinate ribonucleotide + Dimethylbenzimidazole ⇌ H+ + Niacin + alpha-Ribazole 5'-phosphate  (cytosol)
   Genes: NOEMGP_03145

2. Adenosylcobalamin 5'-phosphate synthase, EC 2.7.8.26
   alpha-Ribazole + Adenosylcobinamide-GDP ⇌ H+ + GMP + Calomide  (cytosol)
   Genes: NOEMGP_03135

3. Nicotinate-nucleotide 5-hydroxybenzimidazole phosphoribosyltransferase, EC 2.4.2.21
   Nicotinate ribonucleotide + 5-hydroxybenzimidazole → H+ + Niacin + N1-(5-Phospho-alpha-D-ribosyl)-5-hydroxybenzimidazole  (cytosol)
   Genes: NOEMGP_03145

4. adenosylcobinamide-GDP ribazoletransferase, EC 2.7.8.26
   Adenosylcobinamide-GDP + N1-(5-Phospho-alpha-D-ribosyl)-5-hydroxybenzimidazole → H+ + GMP + Coalpha-[alpha-(5-hydroxybenzimidazolyl)]-Cobeta-adenosylcobamide 5'-phosphate  (cytosol)
   Genes: NOEMGP_03135

Subsystem: 5-hydroxybenzimidazolyl adenosylcobamide biosynthesis from adenosylcobinamide-GDP